Opt171101_1.gapfilled (migp11/consistency-analysis): Glycerolipid and Glycerophospholipid Metabolism in Bacteria
Organism: an organism or community that the file does not name
96 reactions and 13 genes.

reaction | equation | compartment | EC | gene rule | PMID
rxn10253: isoheptadecanoyl-Diacylglycerol kinase | 1,2-Diisoheptadecanoyl-sn-glycerol + ATP <-> 1,2-diisoheptadecanoyl-sn-glycerol 3-phosphate + ADP | cytosol | 2.7.1.107 | peg.870 | -
rxn10220: isoheptadecanoyl-phosphatidate cytidylyltransferase | 1,2-diisoheptadecanoyl-sn-glycerol 3-phosphate + CTP -> PPi + CDP-1,2-diisoheptadecanoylglycerol | cytosol | 2.7.7.41 | peg.241 | -
rxn10259: isoheptadecanoyl-CDPdiacylglycerol:sn-glycerol-3-phosphate 3-phosphatidyltransferase | L-Glycerol 1-phosphate + CDP-1,2-diisoheptadecanoylglycerol -> Diisoheptadecanoylphosphatidylglycerophosphate + CMP | cytosol | 2.7.8.5 | peg.2024 | -
rxn10265: isoheptadecanoyl-Phosphatidylglycerophosphate phosphohydrolase | H2O + Diisoheptadecanoylphosphatidylglycerophosphate -> Diisoheptadecanoylphosphatidylglycerol + H+ + Phosphate | cytosol | 3.1.3.27 | INITIALGAPFILLING | -
rxn10337: isoheptadecanoyl-cardiolipin synthase | 2 Diisoheptadecanoylphosphatidylglycerol -> Glycerol + Isoheptadecanoylcardiolipin (B. subtilis) | cytosol | - | peg.2195 | -
rxn00763: Glycerol:NAD+ oxidoreductase | NAD + Glycerol <-> D-Glyceraldehyde + NADH + H+ | cytosol | 1.1.1.-, 1.1.1.1, 1.1.1.21 | (peg.1668) or (peg.2139) or (peg.262) | -
rxn01286: D-Glyceraldehyde:NAD+ oxidoreductase | D-Glyceraldehyde + NAD + H2O <-> Glycerate + NADH + 2 H+ | cytosol | 1.2.1.3 | MODULAR_GAPFILLING | -
rxn01102: ATP:(R)-glycerate 3-phosphotransferase | Glycerate + ATP <-> DL-Glycerate 3-phosphate + ADP | cytosol | 2.7.1.31 | peg.1034 | -
rxn10254: anteisoheptadecanoyl-Diacylglycerol kinase | ATP + 1,2-Dianteisoheptadecanoyl-sn-glycerol <-> ADP + 1,2-dianteisoheptadecanoyl-sn-glycerol 3-phosphate | cytosol | 2.7.1.107 | peg.870 | -
rxn10221: anteisoheptadecanoyl-phosphatidate cytidylyltransferase | CTP + 1,2-dianteisoheptadecanoyl-sn-glycerol 3-phosphate -> PPi + CDP-1,2-dianteisoheptadecanoylglycerol | cytosol | 2.7.7.41 | peg.241 | -
rxn10260: anteisoheptadecanoyl-CDPdiacylglycerol:sn-glycerol-3-phosphate 3-phosphatidyltransferase | L-Glycerol 1-phosphate + CDP-1,2-dianteisoheptadecanoylglycerol -> CMP + Dianteisoheptadecanoylphosphatidylglycerophosphate | cytosol | 2.7.8.5 | peg.2024 | -
rxn10266: anteisoheptadecanoyl-Phosphatidylglycerophosphate phosphohydrolase | Dianteisoheptadecanoylphosphatidylglycerophosphate + H2O -> Dianteisoheptadecanoylphosphatidylglycerol + H+ + Phosphate | cytosol | 3.1.3.27 | INITIALGAPFILLING | -
rxn10338: anteisoheptadecanoyl-cardiolipin synthase | 2 Dianteisoheptadecanoylphosphatidylglycerol -> Anteisoheptadecanoylcardiolipin (B. subtilis) + Glycerol | cytosol | - | peg.2195 | -
rxn08300: diacylglycerol kinase (n-C18:1) | ATP + 1,2-Diacyl-sn-glycerol dioctadec-11-enoyl -> ADP + 1,2-dioctadec-11-enoyl-sn-glycerol 3-phosphate | cytosol | 2.7.1.107 | peg.870 | -
rxn08312: CDP-diacylglycerol synthetase (n-C18:1) | CTP + 1,2-dioctadec-11-enoyl-sn-glycerol 3-phosphate -> PPi + CDP-1,2-dioctadec-11-enoylglycerol | cytosol | 2.7.7.41 | peg.241 | -
rxn09114: Phosphatidylglycerol synthase (n-C18:1) | L-Glycerol 1-phosphate + CDP-1,2-dioctadec-11-enoylglycerol -> Phosphatidylglycerophosphate dioctadec-11-enoyl + CMP | cytosol | 2.7.8.5 | peg.2024 | -
rxn09107: phosphatidylglycerol phosphate phosphatase (n-C18:1) | H2O + Phosphatidylglycerophosphate dioctadec-11-enoyl -> Phosphatidylglycerol dioctadec-11-enoyl + Phosphate + H+ | cytosol | 3.1.3.27 | MODULAR_GAPFILLING | -
rxn08299: diacylglycerol kinase (n-C18:0) | 1,2-Diacyl-sn-glycerol dioctadecanoyl + ATP <-> ADP + 1,2-dioctadecanoyl-sn-glycerol 3-phosphate | cytosol | 2.7.1.107 | peg.870 | -
rxn08311: CDP-diacylglycerol synthetase (n-C18:0) | 1,2-dioctadecanoyl-sn-glycerol 3-phosphate + CTP -> CDP-1,2-dioctadecanoylglycerol + PPi | cytosol | 2.7.7.41 | peg.241 | -
rxn09113: Phosphatidylglycerol synthase (n-C18:0) | L-Glycerol 1-phosphate + CDP-1,2-dioctadecanoylglycerol -> CMP + Phosphatidylglycerophosphate dioctadecanoyl | cytosol | 2.7.8.5 | peg.2024 | -
rxn09106: phosphatidylglycerol phosphate phosphatase (n-C18:0) | H2O + Phosphatidylglycerophosphate dioctadecanoyl -> Phosphate + Phosphatidylglycerol dioctadecanoyl + H+ | cytosol | 3.1.3.27 | GAPFILLING | -
rxn10336: stearoyl-cardiolipin synthase | 2 Phosphatidylglycerol dioctadecanoyl -> Stearoylcardiolipin (B. subtilis) + Glycerol | cytosol | - | peg.2195 | -
rxn08298: diacylglycerol kinase (n-C16:1) | ATP + 1,2-Diacyl-sn-glycerol dihexadec-9-enoyl -> 1,2-dihexadec-9-enoyl-sn-glycerol 3-phosphate + ADP | cytosol | 2.7.1.107 | peg.870 | -
rxn08310: CDP-diacylglycerol synthetase (n-C16:1) | 1,2-dihexadec-9-enoyl-sn-glycerol 3-phosphate + CTP -> CDP-1,2-dihexadec-9-enoylglycerol + PPi | cytosol | 2.7.7.41 | peg.241 | -
rxn09112: Phosphatidylglycerol synthase (n-C16:1) | L-Glycerol 1-phosphate + CDP-1,2-dihexadec-9-enoylglycerol -> CMP + Phosphatidylglycerophosphate dihexadec-9-enoyl | cytosol | 2.7.8.5 | peg.2024 | -
rxn09105: phosphatidylglycerol phosphate phosphatase (n-C16:1) | H2O + Phosphatidylglycerophosphate dihexadec-9-enoyl -> H+ + Phosphatidylglycerol dihexadec-9-enoyl + Phosphate | cytosol | 3.1.3.27 | MODULAR_GAPFILLING | -
rxn08294: diacylglycerol kinase (n-C12:0) | 1,2-Diacyl-sn-glycerol didodecanoyl + ATP -> ADP + 1,2-didodecanoyl-sn-glycerol 3-phosphate | cytosol | 2.7.1.107 | peg.870 | -
rxn08306: CDP-diacylglycerol synthetase (n-C12:0) | CTP + 1,2-didodecanoyl-sn-glycerol 3-phosphate -> PPi + CDP-1,2-didodecanoylglycerol | cytosol | 2.7.7.41 | peg.241 | -
rxn09205: Phosphatidylserine syntase (n-C12:0) | CDP-1,2-didodecanoylglycerol + DL-Serine_C3H7NO3 -> CMP + phosphatidylserine didodecanoyl + H+ | cytosol | 2.7.8.8 | MODULAR_GAPFILLING | -
rxn09197: Phosphatidylserine decarboxylase (n-C12:0) | phosphatidylserine didodecanoyl + 2 H+ -> phosphatidylethanolamine didodecanoyl + CO2 | cytosol | 4.1.1.65 | MODULAR_GAPFILLING | -
rxn09108: Phosphatidylglycerol synthase (n-C12:0) | L-Glycerol 1-phosphate + CDP-1,2-didodecanoylglycerol -> Phosphatidylglycerophosphate didodecanoyl + CMP | cytosol | 2.7.8.5 | peg.2024 | -
rxn09101: phosphatidylglycerol phosphate phosphatase (n-C14:0) | H2O + Phosphatidylglycerophosphate didodecanoyl -> H+ + Phosphatidylglycerol didodecanoyl + Phosphate | cytosol | 3.1.3.27 | MODULAR_GAPFILLING | -
rxn08296: diacylglycerol kinase (n-C14:1) | 1,2-Diacyl-sn-glycerol ditetradec-7-enoyl + ATP -> ADP + 1,2-ditetradec-7-enoyl-sn-glycerol 3-phosphate | cytosol | 2.7.1.107 | peg.870 | -
rxn08308: CDP-diacylglycerol synthetase (n-C14:1) | CTP + 1,2-ditetradec-7-enoyl-sn-glycerol 3-phosphate -> PPi + CDP-1,2-ditetradec-7-enoylglycerol | cytosol | 2.7.7.41 | peg.241 | -
rxn09110: Phosphatidylglycerol synthase (n-C14:1) | CDP-1,2-ditetradec-7-enoylglycerol + L-Glycerol 1-phosphate -> Phosphatidylglycerophosphate ditetradec-7-enoyl + CMP | cytosol | 2.7.8.5 | peg.2024 | -
rxn09103: phosphatidylglycerol phosphate phosphatase (n-C14:1) | Phosphatidylglycerophosphate ditetradec-7-enoyl + H2O -> Phosphatidylglycerol ditetradec-7-enoyl + Phosphate + H+ | cytosol | 3.1.3.27 | MODULAR_GAPFILLING | -
rxn10225: isohexadecanoyl-phosphatidate cytidylyltransferase | CTP + 1,2-diisohexadecanoyl-sn-glycerol 3-phosphate -> PPi + CDP-1,2-diisohexadecanoylglycerol | cytosol | 2.7.7.41 | peg.241 | -
rxn10264: isohexadecanoyl-CDPdiacylglycerol:sn-glycerol-3-phosphate 3-phosphatidyltransferase | CDP-1,2-diisohexadecanoylglycerol + L-Glycerol 1-phosphate -> Diisohexadecanoylphosphatidylglycerophosphate + CMP | cytosol | 2.7.8.5 | peg.2024 | -
rxn10270: isohexadecanoyl-Phosphatidylglycerophosphate phosphohydrolase | Diisohexadecanoylphosphatidylglycerophosphate + H2O -> H+ + Diisohexadecanoylphosphatidylglycerol + Phosphate | cytosol | 3.1.3.27 | MODULAR_GAPFILLING | -
rxn10342: isohexadecanoyl-cardiolipin synthase | 2 Diisohexadecanoylphosphatidylglycerol -> Glycerol + Isohexadecanoylcardiolipin (B. subtilis) | cytosol | - | peg.2195 | -
rxn10224: anteisopentadecanoyl-phosphatidate cytidylyltransferase | CTP + 1,2-dianteisopentadecanoyl-sn-glycerol 3-phosphate -> PPi + CDP-1,2-dianteisopentadecanoylglycerol | cytosol | 2.7.7.41 | peg.241 | -
rxn10263: anteisopentadecanoyl-CDPdiacylglycerol:sn-glycerol-3-phosphate 3-phosphatidyltransferase | L-Glycerol 1-phosphate + CDP-1,2-dianteisopentadecanoylglycerol -> CMP + Dianteisopentadecanoylphosphatidylglycerophosphate | cytosol | 2.7.8.5 | peg.2024 | -
rxn10269: anteisopentadecanoyl-Phosphatidylglycerophosphate phosphohydrolase | H2O + Dianteisopentadecanoylphosphatidylglycerophosphate -> Dianteisopentadecanoylphosphatidylglycerol + H+ + Phosphate | cytosol | 3.1.3.27 | MODULAR_GAPFILLING | -
rxn10341: anteisopentadecanoyl-cardiolipin synthase | 2 Dianteisopentadecanoylphosphatidylglycerol -> Glycerol + Anteisopentadecanoylcardiolipin (B. subtilis) | cytosol | - | peg.2195 | -
rxn10223: isopentadecanoyl-phosphatidate cytidylyltransferase | CTP + 1,2-diisopentadecanoyl-sn-glycerol 3-phosphate -> CDP-1,2-diisopentadecanoylglycerol + PPi | cytosol | 2.7.7.41 | peg.241 | -
rxn10262: isopentadecanoyl-CDPdiacylglycerol:sn-glycerol-3-phosphate 3-phosphatidyltransferase | CDP-1,2-diisopentadecanoylglycerol + L-Glycerol 1-phosphate -> Diisopentadecanoylphosphatidylglycerophosphate + CMP | cytosol | 2.7.8.5 | peg.2024 | -
rxn10268: isopentadecanoyl-Phosphatidylglycerophosphate phosphohydrolase | H2O + Diisopentadecanoylphosphatidylglycerophosphate -> Diisopentadecanoylphosphatidylglycerol + H+ + Phosphate | cytosol | 3.1.3.27 | MODULAR_GAPFILLING | -
rxn10340: isopentadecanoyl-cardiolipin synthase | 2 Diisopentadecanoylphosphatidylglycerol -> Glycerol + Isopentadecanoylcardiolipin (B. subtilis) | cytosol | - | peg.2195 | -
rxn10258: isohexadecanoyl-Diacylglycerol kinase | ADP + 1,2-diisohexadecanoyl-sn-glycerol 3-phosphate -> 1,2-Diisohexadecanoyl-sn-glycerol + ATP | cytosol | 2.7.1.107 | peg.870 | -
rxn10255: isotetradecanoyl-Diacylglycerol kinase | ADP + 1,2-diisotetradecanoyl-sn-glycerol 3-phosphate -> 1,2-Diisotetradecanoyl-sn-glycerol + ATP | cytosol | 2.7.1.107 | peg.870 | -
rxn10256: isopentadecanoyl-Diacylglycerol kinase | ADP + 1,2-diisopentadecanoyl-sn-glycerol 3-phosphate -> 1,2-Diisopentadecanoyl-sn-glycerol + ATP | cytosol | 2.7.1.107 | peg.870 | -
rxn10257: anteisopentadecanoyl-Diacylglycerol kinase | ADP + 1,2-dianteisopentadecanoyl-sn-glycerol 3-phosphate -> ATP + 1,2-Dianteisopentadecanoyl-sn-glycerol | cytosol | 2.7.1.107 | peg.870 | -
rxn08084: 1-tetradecanoyl-sn-glycerol 3-phosphate O-acyltransferase (n-C14:0) | Myristoyl-ACP + 1-tetradecanoyl-sn-glycerol 3-phosphate -> 1,2-ditetradecanoyl-sn-glycerol 3-phosphate + ACP | cytosol | 2.3.1.51 | peg.2198 | -
rxn08546: glycerol-3-phosphate acyltransferase (C12:0) | 1-dodecanoyl-sn-glycerol 3-phosphate + ACP -> Dodecanoyl-ACP + L-Glycerol 1-phosphate | cytosol | 2.3.1.15 | peg.755 | -
rxn08552: glycerol-3-phosphate acyltransferase (C18:1) | Octadecenoyl-ACP + L-Glycerol 1-phosphate -> 1-octadec-11-enoyl-sn-glycerol 3-phosphate + ACP | cytosol | 2.3.1.15 | peg.755 | -
rxn08089: 1-octadec-7-enoyl-sn-glycerol 3-phosphate O-acyltransferase (n-C18:1) | Octadecenoyl-ACP + 1-octadec-11-enoyl-sn-glycerol 3-phosphate -> 1,2-dioctadec-11-enoyl-sn-glycerol 3-phosphate + ACP | cytosol | 2.3.1.51 | peg.2198 | -
rxn08550: glycerol-3-phosphate acyltransferase (C16:1) | L-Glycerol 1-phosphate + Hexadecenoyl-ACP -> 1-hexadec-9-enoyl-sn-glycerol 3-phosphate + ACP | cytosol | 2.3.1.15 | peg.755 | -
rxn08087: 1-hexadec-7-enoyl-sn-glycerol 3-phosphate O-acyltransferase (n-C16:1) | Hexadecenoyl-ACP + 1-hexadec-9-enoyl-sn-glycerol 3-phosphate -> 1,2-dihexadec-9-enoyl-sn-glycerol 3-phosphate + ACP | cytosol | 2.3.1.51 | peg.2198 | -
rxn08551: glycerol-3-phosphate acyltransferase (C18:0) | L-Glycerol 1-phosphate + Octadecanoyl-ACP -> 1-octadecanoyl-sn-glycerol 3-phosphate + ACP | cytosol | 2.3.1.15 | peg.755 | -
rxn08088: 1-octadecanoyl-sn-glycerol 3-phosphate O-acyltransferase (n-C18:0) | Octadecanoyl-ACP + 1-octadecanoyl-sn-glycerol 3-phosphate -> 1,2-dioctadecanoyl-sn-glycerol 3-phosphate + ACP | cytosol | 2.3.1.51 | peg.2198 | -
rxn10213: stearoyl-1-acylglycerol-3-phosphate O-acyltransferase | strcoa + 1-octadecanoyl-sn-glycerol 3-phosphate -> 1,2-dioctadecanoyl-sn-glycerol 3-phosphate + CoA | cytosol | 2.3.1.51 | peg.2198 | -
rxn10206: anteisoheptadecanoyl-glycerol-3-phosphate O-acyltransferase | fa12coa + L-Glycerol 1-phosphate -> 1-anteisoheptadecanoyl-sn-glycerol 3-phosphate + CoA | cytosol | 2.3.1.15 | peg.755 | -
rxn10215: anteisoheptadecanoyl-1-acylglycerol-3-phosphate O-acyltransferase | fa12coa + 1-anteisoheptadecanoyl-sn-glycerol 3-phosphate -> 1,2-dianteisoheptadecanoyl-sn-glycerol 3-phosphate + CoA | cytosol | 2.3.1.51 | peg.2198 | -
rxn10204: stearoyl-glycerol-3-phosphate O-acyltransferase | L-Glycerol 1-phosphate + strcoa -> CoA + 1-octadecanoyl-sn-glycerol 3-phosphate | cytosol | 2.3.1.15 | peg.755 | -
rxn09109: Phosphatidylglycerol synthase (n-C14:0) | L-Glycerol 1-phosphate + CDP-1,2-ditetradecanoylglycerol -> Phosphatidylglycerophosphate ditetradecanoyl + CMP | cytosol | 2.7.8.5 | peg.2024 | -
rxn09102: phosphatidylglycerol phosphate phosphatase (n-C14:0) | Phosphatidylglycerophosphate ditetradecanoyl + H2O -> Phosphatidylglycerol ditetradecanoyl + H+ + Phosphate | cytosol | 3.1.3.27 | MODULAR_GAPFILLING | -
rxn10208: isopentadecanoyl-glycerol-3-phosphate O-acyltransferase | L-Glycerol 1-phosphate + fa3coa -> 1-isopentadecanoyl-sn-glycerol 3-phosphate + CoA | cytosol | 2.3.1.15 | peg.755 | -
rxn10217: isopentadecanoyl-1-acylglycerol-3-phosphate O-acyltransferase | 1-isopentadecanoyl-sn-glycerol 3-phosphate + fa3coa -> 1,2-diisopentadecanoyl-sn-glycerol 3-phosphate + CoA | cytosol | 2.3.1.51 | peg.2198 | -
rxn08549: glycerol-3-phosphate acyltransferase (C16:0) | Palmitoyl-ACP + L-Glycerol 1-phosphate -> 1-hexadecanoyl-sn-glycerol 3-phosphate + ACP | cytosol | 2.3.1.15 | peg.755 | -
rxn08086: 1-hexadecanoyl-sn-glycerol 3-phosphate O-acyltransferase (n-C16:0) | Palmitoyl-ACP + 1-hexadecanoyl-sn-glycerol 3-phosphate -> ACP + 1,2-dihexadecanoyl-sn-glycerol 3-phosphate | cytosol | 2.3.1.51 | peg.2198 | -
rxn08309: CDP-diacylglycerol synthetase (n-C16:0) | 1,2-dihexadecanoyl-sn-glycerol 3-phosphate + CTP -> CDP-1,2-dihexadecanoylglycerol + PPi | cytosol | 2.7.7.41 | peg.241 | -
rxn09111: Phosphatidylglycerol synthase (n-C16:0) | L-Glycerol 1-phosphate + CDP-1,2-dihexadecanoylglycerol -> Phosphatidylglycerophosphate dihexadecanoyl + CMP | cytosol | 2.7.8.5 | peg.2024 | -
rxn09104: phosphatidylglycerol phosphate phosphatase (n-C16:0) | Phosphatidylglycerophosphate dihexadecanoyl + H2O -> Phosphatidylglycerol dihexadecanoyl + H+ + Phosphate | cytosol | 3.1.3.27 | MODULAR_GAPFILLING | -
rxn08297: diacylglycerol kinase (n-C16:0) | ADP + 1,2-dihexadecanoyl-sn-glycerol 3-phosphate -> ATP + 1,2-Diacyl-sn-glycerol dihexadecanoyl | cytosol | 2.7.1.107 | peg.870 | -
rxn10211: palmitoyl-1-acylglycerol-3-phosphate O-acyltransferase | Palmitoyl-CoA + 1-hexadecanoyl-sn-glycerol 3-phosphate -> 1,2-dihexadecanoyl-sn-glycerol 3-phosphate + CoA | cytosol | 2.3.1.51 | peg.2198 | -
rxn08548: glycerol-3-phosphate acyltransferase (C14:1) | L-Glycerol 1-phosphate + Tetradecenoyl-ACP -> 1-tetradec-7-enoyl-sn-glycerol 3-phosphate + ACP | cytosol | 2.3.1.15 | peg.755 | -
rxn08085: 1-tetradec-7-enoyl-sn-glycerol 3-phosphate O-acyltransferase (n-C14:1) | 1-tetradec-7-enoyl-sn-glycerol 3-phosphate + Tetradecenoyl-ACP -> 1,2-ditetradec-7-enoyl-sn-glycerol 3-phosphate + ACP | cytosol | 2.3.1.51 | peg.2198 | -
rxn08547: glycerol-3-phosphate acyltransferase (C14:0) | Myristoyl-ACP + L-Glycerol 1-phosphate -> 1-tetradecanoyl-sn-glycerol 3-phosphate + ACP | cytosol | 2.3.1.15 | peg.755 | -
rxn10212: myristoyl-1-acylglycerol-3-phosphate O-acyltransferase | Myristoyl-CoA + 1-tetradecanoyl-sn-glycerol 3-phosphate -> 1,2-ditetradecanoyl-sn-glycerol 3-phosphate + CoA | cytosol | 2.3.1.51 | peg.2198 | -
rxn08307: CDP-diacylglycerol synthetase (n-C14:0) | CTP + 1,2-ditetradecanoyl-sn-glycerol 3-phosphate -> PPi + CDP-1,2-ditetradecanoylglycerol | cytosol | 2.7.7.41 | peg.241 | -
rxn08295: diacylglycerol kinase (n-C14:0) | ADP + 1,2-ditetradecanoyl-sn-glycerol 3-phosphate -> ATP + 1,2-Diacyl-sn-glycerol ditetradecanoyl | cytosol | 2.7.1.107 | peg.870 | -
rxn10261: isotetradecanoyl-CDPdiacylglycerol:sn-glycerol-3-phosphate 3-phosphatidyltransferase | L-Glycerol 1-phosphate + CDP-1,2-diisotetradecanoylglycerol -> Diisotetradecanoylphosphatidylglycerophosphate + CMP | cytosol | 2.7.8.5 | peg.2024 | -
rxn10267: isotetradecanoyl-Phosphatidylglycerophosphate phosphohydrolase | H2O + Diisotetradecanoylphosphatidylglycerophosphate -> Diisotetradecanoylphosphatidylglycerol + Phosphate + H+ | cytosol | 3.1.3.27 | MODULAR_GAPFILLING | -
rxn10339: isotetradecanoyl-cardiolipin synthase | 2 Diisotetradecanoylphosphatidylglycerol -> Isotetradecanoylcardiolipin (B. subtilis) + Glycerol | cytosol | - | peg.2195 | -
rxn10210: isohexadecanoyl-glycerol-3-phosphate O-acyltransferase | fa6coa + L-Glycerol 1-phosphate -> CoA + 1-isohexadecanoyl-sn-glycerol 3-phosphate | cytosol | 2.3.1.15 | peg.755 | -
rxn10219: isohexadecanoyl-1-acylglycerol-3-phosphate O-acyltransferase | 1-isohexadecanoyl-sn-glycerol 3-phosphate + fa6coa -> 1,2-diisohexadecanoyl-sn-glycerol 3-phosphate + CoA | cytosol | 2.3.1.51 | peg.2198 | -
rxn10207: isotetradecanoyl-glycerol-3-phosphate O-acyltransferase | L-Glycerol 1-phosphate + fa1coa -> 1-isotetradecanoyl-sn-glycerol 3-phosphate + CoA | cytosol | 2.3.1.15 | peg.755 | -
rxn10216: isotetradecanoyl-1-acylglycerol-3-phosphate O-acyltransferase | 1-isotetradecanoyl-sn-glycerol 3-phosphate + fa1coa -> 1,2-diisotetradecanoyl-sn-glycerol 3-phosphate + CoA | cytosol | 2.3.1.51 | peg.2198 | -
rxn10222: isotetradecanoyl-phosphatidate cytidylyltransferase | 1,2-diisotetradecanoyl-sn-glycerol 3-phosphate + CTP -> PPi + CDP-1,2-diisotetradecanoylglycerol | cytosol | 2.7.7.41 | peg.241 | -
rxn10205: isoheptadecanoyl-glycerol-3-phosphate O-acyltransferase | fa11coa + L-Glycerol 1-phosphate -> CoA + 1-isoheptadecanoyl-sn-glycerol 3-phosphate | cytosol | 2.3.1.15 | peg.755 | -
rxn10214: isoheptadecanoyl-1-acylglycerol-3-phosphate O-acyltransferase | 1-isoheptadecanoyl-sn-glycerol 3-phosphate + fa11coa -> 1,2-diisoheptadecanoyl-sn-glycerol 3-phosphate + CoA | cytosol | 2.3.1.51 | peg.2198 | -
rxn10203: myristoyl-glycerol-3-phosphate O-acyltransferase | L-Glycerol 1-phosphate + Myristoyl-CoA -> 1-tetradecanoyl-sn-glycerol 3-phosphate + CoA | cytosol | 2.3.1.15 | peg.755 | -
rxn10202: palmitoyl-glycerol-3-phosphate O-acyltransferase | Palmitoyl-CoA + L-Glycerol 1-phosphate -> 1-hexadecanoyl-sn-glycerol 3-phosphate + CoA | cytosol | 2.3.1.15 | peg.755 | -
rxn10209: anteisopentadecanoyl-glycerol-3-phosphate O-acyltransferase | L-Glycerol 1-phosphate + fa4coa -> 1-anteisopentadecanoyl-sn-glycerol 3-phosphate + CoA | cytosol | 2.3.1.15 | peg.755 | -
rxn10218: anteisopentadecanoyl-1-acylglycerol-3-phosphate O-acyltransferase | 1-anteisopentadecanoyl-sn-glycerol 3-phosphate + fa4coa -> 1,2-dianteisopentadecanoyl-sn-glycerol 3-phosphate + CoA | cytosol | 2.3.1.51 | peg.2198 | -
rxn08083: 1-tetradecanoyl-sn-glycerol 3-phosphate O-acyltransferase (n-C12:0) | 1-dodecanoyl-sn-glycerol 3-phosphate + Dodecanoyl-ACP -> ACP + 1,2-didodecanoyl-sn-glycerol 3-phosphate | cytosol | 2.3.1.51 | peg.2198 | -

Genes: peg.241, peg.870, peg.2024, peg.2198, MODULAR_GAPFILLING, peg.755, peg.2195, INITIALGAPFILLING, peg.1034, GAPFILLING, peg.1668, peg.2139, peg.262